# Quorum sensing - Corynebacterium pseudotuberculosis 258
KEGG pathway coe02024
Organism: Corynebacterium pseudotuberculosis 258 (Prokaryotes > Bacteria > Actinomycetota > Corynebacterium)
The steps and any description are KEGG's general ones. This genome's genes are matched to them by orthology.
Class: Cellular Processes > Cellular community - prokaryotes

## Genes
  CP258_10740: anthranilate synthase component 1 [K01657; EC 4.1.3.27]
  CP258_10745: anthranilate synthase component II [K01658; EC 4.1.3.27]
  CP258_07300: 3-deoxy-7-phosphoheptulonate synthase class II [K01626; EC 2.5.1.54]
  CP258_01375: AMP-binding protein [K01897; EC 6.2.1.3]
  CP258_07850: AMP-binding protein [K01897; EC 6.2.1.3]
  CP258_01120: cyclic nucleotide-binding domain-containing protein [K10914]
  ribD (CP258_05790): bifunctional diaminohydroxyphosphoribosylaminopyrimidine deaminase/5-amino-6-(5-phosphoribosylamino)uracil reductase RibD [K11752; EC 3.5.4.26, 1.1.1.193]
  CP258_08220: EamA-like transporter family protein [K09936]
  CP258_03970: ABC transporter substrate-binding protein [K15580]
  CP258_03975: ABC transporter permease subunit [K15581]
  CP258_03980: ABC transporter permease subunit [K15582]
  CP258_03985: dipeptide ABC transporter ATP-binding protein [K10823]
  CP258_03275: ABC transporter substrate-binding protein [K02035]
  CP258_06060: peptide ABC transporter [K02035]
  CP258_07935: ABC transporter substrate-binding protein [K02035]
  CP258_07980: ABC transporter substrate-binding protein [K02035]
  CP258_09860: ABC transporter substrate-binding protein [K02035]
  CP258_03280: ABC transporter permease subunit [K02033]
  CP258_07940: ABC transporter permease subunit [K02033]
  CP258_07975: ABC transporter permease subunit [K02033]
  CP258_09855: ABC transporter permease subunit [K02033]
  CP258_10650: ABC transporter permease subunit [K02033]
  CP258_03285: ABC transporter permease subunit [K02034]
  CP258_07945: ABC transporter permease subunit [K02034]
  CP258_09850: ATP-binding cassette domain-containing protein [K02031]
  CP258_10655: ATP-binding cassette domain-containing protein [K02031]
  CP258_03290: ATP-binding cassette domain-containing protein [K02031]
  CP258_07950: ATP-binding cassette domain-containing protein [K02031]
  CP258_07995: ATP-binding cassette domain-containing protein [K02031]
  yidC (CP258_10380): membrane protein insertase YidC [K03217]
  yidC (CP258_10860): membrane protein insertase YidC [K03217]
  CP258_08315: S8 family serine peptidase [K14645; EC 3.4.21.-]
  secE (CP258_01640): preprotein translocase subunit SecE [K03073]
  secG (CP258_05725): preprotein translocase subunit SecG [K03075]
  secY (CP258_02090): preprotein translocase subunit SecY [K03076]
  yajC (CP258_06075): preprotein translocase subunit YajC [K03210]
  secA (CP258_02765): preprotein translocase subunit SecA [K03070; EC 7.4.2.8]
  secA2 (CP258_05190): accessory Sec system translocase SecA2 [K03070; EC 7.4.2.8]
  ftsY (CP258_06890): signal recognition particle-docking protein FtsY [K03110]
  CP258_06875: signal recognition particle protein [K03106; EC 3.6.5.4]
